Glutamate metabolism in Streptococcus pneumoniae GA43264
Subsystem of AGORA2 Streptococcus pneumoniae GA43264, a genome-scale metabolic model of Streptococcus pneumoniae GA43264, version 2.01. It holds 6 reactions and 5 genes.

1. glutamate racemase (GLUR), EC 5.1.1.3
   D-Glutamate <-> L-glutamate  (cytosol)
   Genes: 760817.3.1877.peg

2. L-Alanine Transaminase (ALATA_L), EC 2.6.1.2
   2-Oxoglutarate + L-alanine <-> L-glutamate + Pyruvate  (cytosol)
   Genes: 760817.3.1979.peg

3. Glutamine Synthetase (GLNS), EC 6.3.1.2
   ATP + L-glutamate + Ammonium -> ADP + L-glutamine + H+ + phosphate  (cytosol)
   Genes: 760817.3.510_18.peg

4. L-Glutamate:NADP+ oxidoreductase (transaminating) (GLUOX), EC 1.4.1.13
   2 L-glutamate + NADP+ <-> 2-Oxoglutarate + L-glutamine + H+ + NADPH  (cytosol)
   Genes: unknown gene and CN16_RS10735

5. glutamate dehydrogenase (NADP) (GLUDy), EC 1.4.1.4
   L-glutamate + H2O + NADP+ <-> 2-Oxoglutarate + H+ + NADPH + Ammonium  (cytosol)
   Genes: 760817.3.1331_8.peg

6. 1-pyrroline-5-carboxylate dehydrogenase (P5CD), EC 1.5.1.12
   1-Pyrroline-5-carboxylate + 2 H2O + NAD+ -> L-glutamate + H+ + NADH  (cytosol)

Genes: 760817.3.1979.peg, 760817.3.510_18.peg, 760817.3.1331_8.peg, CN16_RS10735, 760817.3.1877.peg